Xenobiotics metabolism in Streptococcus mutans 4SM1
Subsystem of AGORA2 Streptococcus mutans 4SM1, a genome-scale metabolic model of Streptococcus mutans 4SM1, version 2.01. It holds 27 reactions and 17 genes.

1. alcophosphamide:NAD+ oxidoreductase (APOR)
   Aldophosphamide + H+ + NADH <=> Alcophosphamide + NAD+  (cytosol)
   Genes: SMU22_RS03350 or SMU22_RS07745

2. 2-carboxybenzaldehyde dehydrogenase (CBZALDDH)
   H2O + NAD+ + o-Formylbenzoic acid <=> 2 H+ + NADH + Phthalate  (cytosol)
   Genes: SMU22_RS06245 or WP_002265864.1

3. cis-3-Chloro-2-propene-1-ol:NAD+ oxidoreductase (CLPOR)
   cis-3-Chloro-2-propene-1-ol + NAD+ <=> cis-3-Chloroallyl aldehyde + H+ + NADH  (cytosol)
   Genes: SMU22_RS07745 or SMU22_RS03350

4. Cyromazine hydrolase (CMZNH)
   Cyclopropylmelamine + H2O + H+ <=> N-Cyclopropylammeline + Ammonium  (cytosol)
   Genes: SMU22_RS02120

5. N-Cyclopropylammeline Hydrolase (CPAMLNH)
   N-Cyclopropylammeline + H2O + H+ <=> N-Cyclopropylammelide + Ammonium  (cytosol)
   Genes: SMU22_RS02120

6. N-Cyclopropylammelide Hydrolase (CPALDH)
   N-Cyclopropylammelide + H2O + H+ <=> Cyanuric acid + Cyclopropylamine  (cytosol)
   Genes: SMU22_RS02120

7. Dichloromethane chloride-lyase (chloride-hydrolysing) (DCMTHCL)
   Dichloromethane + H2O <=> 2 Hydrochloric Acid + formaldehyde  (cytosol)
   Genes: WP_002266008.1 or SMU22_RS07850

8. formaldehyde:NAD+ oxidoreductase (mycothiol-formylating) (FALDOR)
   formaldehyde + Mycothiol + NAD+ <=> H+ + NADH + S-Formylmycothiol  (cytosol)
   Genes: SMU22_RS06245 or WP_002265864.1

9. 5-deoxy-5-fluorocytidine aminohydrolase (DOFCAH)
   5-Deoxy-5-fluorocytidine + H2O + H+ <=> 5-Deoxy-5-fluorouridine + Ammonium  (cytosol)
   Genes: SMU22_RS01660

10. N-Formimino-L-aspartate hydroxylase (FASPH)
   N-Formimino-L-aspartate <=> H2O + Imidazolone acetate  (cytosol)
   Genes: SMU22_RS04085

11. 5-fluorouridine monophosphate:diphosphate phospho-alpha-D-ribosyl-transferase (FUMNPRT)
   5-Fluorouracil + H+ + 5-Phospho-alpha-D-ribose 1-diphosphate <=> 5-Fluorouridine monophosphate + Diphosphate  (cytosol)
   Genes: SMU22_RS06070 or WP_002265928.1

12. 2-Hydroxy-cyclohexan-1-one amidohydrolase (HCHAH)
   epsilon-Caprolactam + H2O <=> 6-Aminohexanoate  (cytosol)
   Genes: SMU22_RS04085

13. Trichloroethanol:NAD+ Oxidoreductase (HMR_7038), EC 1.1.1.1
   Chloral Hydrate + H+ + NADH => Trichloroethanol + H2O + NAD+  (cytosol)
   Genes: SMU22_RS07745 or SMU22_RS03350

14. 4-Hydroxymethylsalicylaldehyde: NAD+ Oxidoreductase (HMSALDOR)
   2-Hydroxy-4-hydroxymethyl-benzaldehyde + H2O + NAD+ <=> 4-Hydroxymethylsalicylate + 2 H+ + NADH  (cytosol)
   Genes: SMU22_RS06245 or WP_002265864.1

15. 1-Hydroxy-2-naphthaldehyde: NAD+ Oxidoreductase (HNALDOR)
   1-Hydroxy-2-naphthaldehyde + H2O + NAD+ <=> 1-Hydroxy-2-naphthoate + 2 H+ + NADH  (cytosol)
   Genes: SMU22_RS06245 or WP_002265864.1

16. 2-hydroxy-6-oxocyclohexane-1-carbonyl-CoA hydrolase (decyclizing) (HOCHCCOAH)
   6-Oxo-2-hydroxycyclohexane-1-carboxyl-CoA + H2O <=> 3-Hydroxypimelyl-CoA + H+  (cytosol)
   Genes: SMU22_RS03440 or WP_002265908.1

17. 4-hydroxy-5-phenyltetrahydro-1,3-oxazin-2-one:NAD+ oxidoreductase (HPTHOOR)
   4-Hydroxy-5-phenyltetrahydro-1,3-oxazin-2-one + NAD+ <=> 5-Phenyl-1,3-oxazinane-2,4-dione + H+ + NADH  (cytosol)
   Genes: SMU22_RS07745 or SMU22_RS03350

18. 3-Isopropylbut-3-enoyl-CoA thioesterase (IPBET)
   3-Isopropylbut-3-enoyl-CoA + H2O <=> 3-Isopropylbut-3-enoic acid + CoA + 2 H+  (cytosol)
   Genes: SMU22_RS03440 or WP_002265908.1

19. 2-Ketocyclohexane-1-carboxyl-CoA Hydrolase (KCHCCOAH)
   2-Oxocyclohexane-1-carbonyl-CoA + H2O <=> 2 H+ + Pimeloyl-CoA  (cytosol)
   Genes: SMU22_RS03440 or WP_002265908.1

20. ATP:5-methyldeoxycytidine-5-phosphate phosphotransferase (MDOCPPT)
   ATP + Deoxy-5-methylcytidylate <=> 5-Methyldeoxycytidine diphosphate + ADP  (cytosol)
   Genes: pyrH

21. 3-Methylsalicylaldehyde: NAD+ Oxidoreductase (MSALDOR)
   H2O + 2-Hydroxy-3-methylbenzaldehyde + NAD+ <=> 3-Methylsalicylate + 2 H+ + NADH  (cytosol)
   Genes: WP_002265864.1 or SMU22_RS06245

22. 1-Naphthaldehyde: NAD+ Oxidoreductase (NPTHALDOR)
   1-Naphthaldehyde + H2O + NAD+ <=> alpha-Naphthoic acid + 2 H+ + NADH  (cytosol)
   Genes: WP_002265864.1 or SMU22_RS06245

23. 2-Naphthaldehyde: NAD+ Oxidoreductase (NPTHLTOR)
   2-Naphthaldehyde + H2O + NAD+ <=> beta-Naphthoic acid + 2 H+ + NADH  (cytosol)
   Genes: WP_002265864.1 or SMU22_RS06245

24. 2-phenyl-1,3-propanediol monocarbamate:NAD+ oxidoreductase (PPDMCOR)
   2-Phenyl-1,3-propanediol monocarbamate + NAD+ <=> 3-Carbamoyl-2-phenylpropionaldehyde + H+ + NADH  (cytosol)
   Genes: SMU22_RS07745 or SMU22_RS03350

25. trans-3-Chloro-2-propene-1-ol:NAD+ oxidoreductase (TCLPOR)
   NAD+ + trans-3-Chloro-2-propene-1-ol <=> H+ + NADH + trans-3-Chloroallyl aldehyde  (cytosol)
   Genes: SMU22_RS03350 or SMU22_RS07745

26. 6-thioinosine 5-monophosphate:NAD+ oxidoreductase (TIMNPOR)
   6-Thioinosine 5-monophosphate + H2O + NAD+ <=> 6-Thioxanthine 5-monophosphate + H+ + NADH  (cytosol)
   Genes: WP_002262457.1

27. ATP:viomycin O-phosphotransferase (VMCNPT)
   ATP + Viomycin <=> ADP + H+ + O-Phosphoviomycin  (cytosol)
   Genes: SMU22_RS01015 or I6L88_RS02015

Genes: SMU22_RS03350, SMU22_RS07745, SMU22_RS06245, WP_002265864.1, SMU22_RS02120, WP_002266008.1, SMU22_RS07850, SMU22_RS01660, SMU22_RS04085, SMU22_RS06070, WP_002265928.1, SMU22_RS03440, WP_002265908.1, pyrH, WP_002262457.1, SMU22_RS01015, I6L88_RS02015